Arginine and proline metabolism in Bacillus pseudofirmus OF4
Subsystem of AGORA 1.03 Bacillus pseudofirmus OF4, a genome-scale metabolic model of Bacillus pseudofirmus OF4. It holds 29 reactions and 46 genes.

1. 1-Pyrroline-4-hydroxy-2-carboxylate aminohydrolase (decyclizing)
   1-Pyrroline-4-hydroxy-2-carboxylate + Water + proton <=> 2,5-Dioxopentanoate + Ammonium  (cytosol)
   Genes: g.1270.peg.2735

2. N-acetylornithine carbamoyltransferase
   N(2)-acetyl-L-ornithine + Carbamoyl phosphate => N-Acetyl-L-citrulline + hydrogenphosphate  (cytosol)
   Genes: 398511.4.peg.420

3. acetylornithine transaminase, EC 2.6.1.11
   N(2)-acetyl-L-ornithine + 2-Oxoglutarate <=> 2-acetamido-5-oxopentanoate + L-glutamate(1-)  (cytosol)
   Genes: 398511.4.peg.423

4. glutamate 5-kinase, EC 2.7.2.11
   ATP + L-glutamate(1-) => ADP + L-Glutamate 5-phosphate  (cytosol)
   Genes: 398511.4.peg.2824 or 398511.4.peg.3634 or 398511.4.peg.3635

5. Glutamate-5-semialdehyde dehydrogenase, reversible
   L-Glutamate 5-phosphate + proton + Nicotinamide adenine dinucleotide phosphate - reduced <=> L-Glutamate 5-semialdehyde + Nicotinamide adenine dinucleotide phosphate + hydrogenphosphate  (cytosol)
   Genes: 398511.4.peg.2823 or 398511.4.peg.3636

6. ornithine transacetylase, EC 2.3.1.35
   N(2)-acetyl-L-ornithine + L-glutamate(1-) <=> N-acetyl-L-glutamate(2-) + Ornithine  (cytosol)
   Genes: 398511.4.peg.1998 or 398511.4.peg.2524 or 398511.4.peg.3620 or 398511.4.peg.425 or 398511.4.peg.790

7. acetylglutamate kinase, EC 2.7.2.8
   N-acetyl-L-glutamate(2-) + ATP => N-acetyl-L-gamma-glutamyl phosphate(3-) + ADP  (cytosol)
   Genes: 398511.4.peg.424

8. putative succinylornthine synthesis (hypothetical reaction)
   Ornithine + Succinate => Water + N2-Succinyl-L-ornithine  (cytosol)

9. N-succinyl-L-ornithine transcarbamylase
   Carbamoyl phosphate + N2-Succinyl-L-ornithine => hydrogenphosphate + N-succinyl-L-citrulline  (cytosol)

10. N-succinyl-L-citrulline desuccinylase (spontaneous)
   Water + N-succinyl-L-citrulline => L-citrulline + proton + Succinate  (cytosol)

11. N-(omega)-Hydroxyarginine,NADPH:oxygen oxidoreductase (nitric-oxide-forming)
   Nicotinamide adenine dinucleotide phosphate - reduced + 2 N-(omega)-Hydroxyarginine + 2 O2 <=> 2 L-citrulline + 2 Water + proton + Nicotinamide adenine dinucleotide phosphate + 2 Nitric oxide  (cytosol)
   Genes: g.1270.peg.1147

12. ornithine transaminase, EC 2.6.1.13
   2-Oxoglutarate + Ornithine => L-Glutamate 5-semialdehyde + L-glutamate(1-)  (cytosol)
   Genes: g.1270.peg.3517

13. Adenosylmethionine decarboxylase
   S-Adenosyl-L-methionine + proton <=> S-Adenosylmethioninamine + carbon dioxide  (cytosol)
   Genes: g.1270.peg.3266

14. allophanate hydrolase, EC 3.5.1.54
   Allophanate + Water + 3 proton => 2 carbon dioxide + 2 Ammonium  (cytosol)
   Genes: g.1270.peg.1840 and g.1270.peg.1123

15. arginine decarboxylase, EC 4.1.1.19
   L-argininium(1+) + proton => agmatinium(2+) + carbon dioxide  (cytosol)
   Genes: g.1270.peg.310 or g.1270.peg.1275

16. agmatinase, EC 3.5.3.11
   agmatinium(2+) + Water => Putrescine + Urea  (cytosol)
   Genes: g.1270.peg.2781 or g.1270.peg.378

17. urease, EC 3.5.1.5
   Water + 2 proton + Urea => carbon dioxide + 2 Ammonium  (cytosol)
   Genes: (g.1270.peg.37 and g.1270.peg.419 and g.1270.peg.729) or g.1270.peg.559

18. L-Erythro-4-Hydroxyglutamate:2-Oxoglutarate Aminotransferase, EC 2.6.1.23
   2-Oxoglutarate + erythro-4-hydroxy-L-glutamate(1-) => 4-hydroxy-2-oxoglutarate(2-) + L-glutamate(1-)  (cytosol)
   Genes: g.1270.peg.1169 or g.1270.peg.2017 or g.1270.peg.969 or g.1270.peg.2511 or g.1270.peg.4181 or g.1270.peg.2163

19. gamma-glutamyl-gamma aminobutyric acid dehydrogenase, EC 1.2.1.-
   gamma-glutamyl-gamma-butyraldehyde + Water + Nicotinamide adenine dinucleotide phosphate <=> gamma-glutamyl-gamma aminobutyric acid + 2 proton + Nicotinamide adenine dinucleotide phosphate - reduced  (cytosol)
   Genes: g.1270.peg.3587

20. Gamma-glutamyl-gamma aminobutyric acid dehydrogenase, NAD
   gamma-glutamyl-gamma-butyraldehyde + Water + Nicotinamide adenine dinucleotide <=> gamma-glutamyl-gamma aminobutyric acid + 2 proton + Nicotinamide adenine dinucleotide - reduced  (cytosol)
   Genes: g.1270.peg.3587

21. methylthioadenosine nucleosidase, EC 3.2.2.16, 3.2.2.9
   5-Methylthioadenosine + Water => 5-Methylthio-D-ribose + Adenine  (cytosol)
   Genes: (g.1270.peg.1717 or g.1270.peg.3618) and (g.1270.peg.1717 or g.1270.peg.3618)

22. 5-methylthioribose kinase, EC 2.7.1.100
   5-Methylthio-D-ribose + ATP => 5-Methylthio-5-deoxy-D-ribose 1-phosphate + ADP + proton  (cytosol)
   Genes: g.1270.peg.2410

23. 5-Methylthioribose-1-Phosphate Isomerase, EC 5.3.1.23
   5-Methylthio-5-deoxy-D-ribose 1-phosphate <=> 5-Methylthio-5-deoxy-D-ribulose 1-phosphate  (cytosol)
   Genes: g.1270.peg.2126

24. 5-Methylthio-5-Deoxy-D-Ribulose 1-Phosphate Dehydratase, EC 4.2.1.109
   5-Methylthio-5-deoxy-D-ribulose 1-phosphate => 2,3-diketo-5-methylthio-1-phosphopentane + Water  (cytosol)
   Genes: g.1270.peg.2436

25. Nitric Oxide Synthase (Intermediate Forming), EC 1.14.13.39
   L-argininium(1+) + proton + Nicotinamide adenine dinucleotide phosphate - reduced + O2 => Water + Nicotinamide adenine dinucleotide phosphate + N-(omega)-Hydroxyarginine  (cytosol)
   Genes: g.1270.peg.1147

26. L-ProlineNADP+ 5-oxidoreductase
   Nicotinamide adenine dinucleotide phosphate + L-proline <=> 1-Pyrroline-5-carboxylate + 2 proton + Nicotinamide adenine dinucleotide phosphate - reduced  (cytosol)
   Genes: 398511.4.peg.2077 or 398511.4.peg.2822 or 398511.4.peg.3633

27. L-ProlineNAD+ 5-Oxidoreductase, EC 1.5.1.2, 1.5.99.8
   Nicotinamide adenine dinucleotide + L-proline => 1-Pyrroline-5-carboxylate + 2 proton + Nicotinamide adenine dinucleotide - reduced  (cytosol)
   Genes: g.1270.peg.2823 or g.1270.peg.2131 or g.1270.peg.1254

28. Proline Dehydrogenase, EC 1.5.-.-, 1.5.99.8
   Flavin adenine dinucleotide oxidized + L-proline => 1-Pyrroline-5-carboxylate + Flavin adenine dinucleotide reduced + proton  (cytosol)
   Genes: g.1270.peg.3835

29. Proline dehydrogenase (trans-4-Hydroxy-L-proline)
   trans-4-hydroxy-L-proline + Flavin adenine dinucleotide oxidized <=> L-1-Pyrroline-3-hydroxy-5-carboxylate + Flavin adenine dinucleotide reduced + proton  (cytosol)
   Genes: g.1270.peg.3835

Genes: g.1270.peg.2735, 398511.4.peg.424, 398511.4.peg.420, 398511.4.peg.423, g.1270.peg.3266, g.1270.peg.2781, g.1270.peg.378, g.1270.peg.1840, g.1270.peg.1123, g.1270.peg.310, g.1270.peg.1275, g.1270.peg.1169, g.1270.peg.2017, g.1270.peg.969, g.1270.peg.2511, g.1270.peg.4181, g.1270.peg.2163, 398511.4.peg.2823, 398511.4.peg.3636, g.1270.peg.3587, 398511.4.peg.2824, 398511.4.peg.3634, 398511.4.peg.3635, g.1270.peg.2436, g.1270.peg.1717, g.1270.peg.3618, g.1270.peg.2126, g.1270.peg.2410, g.1270.peg.1147, g.1270.peg.3517, 398511.4.peg.1998, 398511.4.peg.2524, 398511.4.peg.3620, 398511.4.peg.425, 398511.4.peg.790, 398511.4.peg.2077, 398511.4.peg.2822, 398511.4.peg.3633, g.1270.peg.2823, g.1270.peg.2131, g.1270.peg.1254, g.1270.peg.3835, g.1270.peg.37, g.1270.peg.419, g.1270.peg.729, g.1270.peg.559